Transport in an organism or community that the file does not name
Subsystem of minNW_allOutput (diCenzo-GC/Tn-Core), a genome-scale metabolic model of an organism or community that the file does not name. It holds 23 reactions.
The model file names no subsystems; reactions are grouped by the subsystem or pathway that their identifiers have in BiGG, VMH, KEGG or MetaCyc, so a group may be only a fragment of its pathway.

1. magnesium transport in/out via permease (no H+), EC 1.A.35.-.-
   Mg [cytosol] <-> Mg [extracellular space]

2. Sulfate-ABC transport, EC 3.6.3.25
   ATP [cytosol] + H2O [cytosol] + Sulfate [extracellular space] -> H+ [cytosol] + ADP [cytosol] + Phosphate [cytosol] + Sulfate [cytosol]

3. potassium transport in via proton symport (periplasm), EC 2.A.37.-.-
   H+ [extracellular space] + K+ [extracellular space] <-> H+ [cytosol] + K+ [cytosol]

4. formate dehydrogenase (quinone-8: 2 protons), EC 1.2.2.1
   3 H+ [cytosol] + Formate [cytosol] + Ubiquinone-8 [cytosol] -> CO2 [cytosol] + 2 H+ [extracellular space] + Ubiquinol-8 [cytosol]

5. cytochrome oxidase bo3 (ubiquinol-8: 2.5 protons)
   2.5 H+ [cytosol] + 0.5 O2 [cytosol] + Ubiquinol-8 [cytosol] -> H2O [cytosol] + 2.5 H+ [extracellular space] + Ubiquinone-8 [cytosol]

6. PIt8, EC 2.A.58.-.-
   Phosphate [extracellular space] + 3 Na+ [extracellular space] <-> Phosphate [cytosol] + 3 Na+ [cytosol]

7. D-Glucose-ABC transport, EC 7.5.2.-
   ATP [cytosol] + H2O [cytosol] + D-Glucose [extracellular space] -> H+ [cytosol] + ADP [cytosol] + Phosphate [cytosol] + D-Glucose [cytosol]

8. Ammonia transport via diffusion
   NH3 [extracellular space] <-> NH3 [cytosol]

9. iron (II) transport via ABC system
   ATP [cytosol] + H2O [cytosol] + Fe2+ [extracellular space] -> H+ [cytosol] + ADP [cytosol] + Phosphate [cytosol] + Fe2+ [cytosol]

10. Biotin ABC transporter
   ATP [cytosol] + H2O [cytosol] + BIOT [extracellular space] -> H+ [cytosol] + ADP [cytosol] + Phosphate [cytosol] + BIOT [cytosol]

11. calcium transport in/out via proton antiporter, EC 2.A.19.-.-
   H+ [extracellular space] + Ca2+ [cytosol] <-> H+ [cytosol] + Ca2+ [extracellular space]

12. glycine reversible transport via sodium symport
   Na+ [extracellular space] + Glycine [extracellular space] <-> Glycine [cytosol] + Na+ [cytosol]

13. Thiamin-ABC transport, EC 7.6.2.p
   ATP [cytosol] + H2O [cytosol] + Thiamin [extracellular space] -> H+ [cytosol] + ADP [cytosol] + Phosphate [cytosol] + Thiamin [cytosol]

14. Fe3+-ABC transport, EC 3.6.3.30, 7.2.2.e
   ATP [cytosol] + H2O [cytosol] + fe3 [extracellular space] -> H+ [cytosol] + ADP [cytosol] + Phosphate [cytosol] + fe3 [cytosol]

15. H2Ot5
   H2O [cytosol] -> H2O [extracellular space]

16. CO2 transport via diffusion
   CO2 [extracellular space] <-> CO2 [cytosol]

17. O2 transport via diffusion
   O2 [extracellular space] <-> O2 [cytosol]

18. 5mta transport irreversible, extracellular
   5-Methylthioadenosine [cytosol] -> 5-Methylthioadenosine [extracellular space]

19. Cobalt ABC transport
   ATP [cytosol] + H2O [cytosol] + Co2+ [extracellular space] -> H+ [cytosol] + ADP [cytosol] + Phosphate [cytosol] + Co2+ [cytosol]

20. ZN2t4
   H+ [extracellular space] + K+ [extracellular space] + Zn2+ [cytosol] <-> H+ [cytosol] + K+ [cytosol] + Zn2+ [extracellular space]

21. Zinc-ABC transport, EC 3.A.1.15.-, 7.2.2.s
   ATP [cytosol] + H2O [cytosol] + Zn2+ [extracellular space] -> H+ [cytosol] + ADP [cytosol] + Phosphate [cytosol] + Zn2+ [cytosol]

22. manganese transport in via proton symport, EC 2.A.55.-.-
   H+ [extracellular space] + Mn2+ [extracellular space] -> H+ [cytosol] + Mn2+ [cytosol]

23. manganese (Mn+2) transport out via proton antiport (periplasm)
   H+ [extracellular space] + Mn2+ [cytosol] <-> H+ [cytosol] + Mn2+ [extracellular space]